One subsystem of AGORA2 Klebsiella pneumoniae ATCC 25955, a genome-scale metabolic model of Klebsiella pneumoniae ATCC 25955, version 2.01: 12 reactions and 21 genes.
Reactions are grouped by the subsystem they have in other AGORA2 strains.

1. D-Glutamate hydro-lyase (cyclizing)
   D-Glutamate <-> 5-Oxo-D-proline + H2O  (cytoplasm)
   Genes: K685_RS0110210

2. glutamate racemase, EC 5.1.1.3
   D-Glutamate <-> L-glutamate  (cytoplasm)
   Genes: K685_RS0110915 or WP_032430287.1 or WP_002883394.1 or K685_RS0109040

3. ATP:L-glutamate 1-phosphotransferase
   ATP + L-glutamate + H+ <-> ADP + L-Glutamyl 1-phosphate  (cytoplasm)
   Genes: WP_002916508.1 or K685_RS0108835

4. Glutamine Synthetase, EC 6.3.1.2
   ATP + L-glutamate + Ammonium -> ADP + L-glutamine + H+ + phosphate  (cytoplasm)
   Genes: WP_002882753.1 or K685_RS0111290

5. glutaminase, EC 1.4.1.13, 1.4.7.1, 3.5.1.2, 3.5.1.38, 4.3.3.6, 6.3.4.2, 6.3.5.2, 6.3.5.4, 6.3.5.5
   L-glutamine + H2O -> L-glutamate + Ammonium  (cytoplasm)
   Genes: K685_RS0109630 or WP_004179782.1

6. Glutamate Decarboxylase, EC 4.1.1.15
   L-glutamate + H+ -> 4-Aminobutanoate + CO2  (cytoplasm)
   Genes: WP_004149805.1

7. 4-aminobutyrate transaminase, EC 2.6.1.19
   4-Aminobutanoate + 2-Oxoglutarate -> L-glutamate + Succinic semialdehyde  (cytoplasm)
   Genes: K685_RS0107980 or K685_RS0121685

8. glutamate dehydrogenase (NAD), EC 1.4.1.4
   L-glutamate + H2O + NAD+ -> 2-Oxoglutarate + H+ + NADH + Ammonium  (cytoplasm)
   Genes: K685_RS0120310

9. glutamate dehydrogenase (NADP), EC 1.4.1.4
   L-glutamate + H2O + NADP+ <-> 2-Oxoglutarate + H+ + NADPH + Ammonium  (cytoplasm)
   Genes: K685_RS0119235 or K685_RS0120310

10. L-Glutamate:NADP+ oxidoreductase (transaminating), EC 1.4.1.13
   2 L-glutamate + NADP+ <-> 2-Oxoglutarate + L-glutamine + H+ + NADPH  (cytoplasm)
   Genes: (K685_RS0104430 or K685_RS0102680) and K685_RS0104425

11. 1-pyrroline-5-carboxylate dehydrogenase, EC 1.5.1.12
   1-Pyrroline-5-carboxylate + 2 H2O + NAD+ -> L-glutamate + H+ + NADH  (cytoplasm)
   Genes: K685_RS0112960 or K685_RS27815

12. 1-pyrroline-5-carboxylate dehydrogenase, EC 1.5.1.12
   L-Glutamate 5-semialdehyde + H2O + NAD+ -> L-glutamate + 2 H+ + NADH  (cytoplasm)
   Genes: K685_RS27815 or K685_RS0112960

Subsystem: Glutamate metabolism